One subsystem of 445971.6 (emmamglass/ProbioticsAndWomensHealth), a genome-scale metabolic model of Anaerofustis stercorihominis DSM 17244: 14 reactions and 28 genes.
The model file names no subsystems; reactions are grouped by the subsystem or pathway that their identifiers have in BiGG, VMH, KEGG or MetaCyc, so a group may be only a fragment of its pathway.
Identifiers like ect:ECIAI39_4374 are KEGG genes, often of other species, which seem to stand in for this genome's matching genes.

- D-Ribose + ATP <=> ribose-5-phosphate + ADP + H+ in the cytosol. Ribokinase (EC 2.7.1.15), encoded by ect:ECIAI39_4374 or mbj:KQ51_01759 or pvl:AOB99_08105 or vga:BSQ33_03655.
- ATP + ribose-5-phosphate <=> AMP + H+ + PRPP in the cytosol. 5-phosphoribose pyrophosphorylase (EC 2.7.6.1), encoded by css:Cst_c25000.
- ribose-5-phosphate <=> D-Ribulose5-phosphate in the cytosol. 5-phosphoribose isomerase (EC 5.3.1.6), encoded by spoa:EQM13_03210 or pft:JBW_00980 or liv:LIV_2594.
- D-Ribulose5-phosphate <=> D-Xylulose5-phosphate in the cytosol. Erythrose-4-Phosphate Epimerase (EC 5.1.3.1), encoded by fva:FV113G1_12460 or bhu:bhn_I2634 or kur:ASO14_2193 or lmn:LM5578_0528.
- alpha-D-Ribose 5-phosphate + D-Xylulose5-phosphate <=> Glyceraldehyde3-phosphate + Sedoheptulose7-phosphate in the cytosol. Transketolase (EC 2.2.1.1), encoded by ckn:Calkro_0597 or sted:SPTER_33400 or apv:Apar_0129.
- deoxyribose-5-phosphate <=> Acetaldehyde + Glyceraldehyde3-phosphate in the cytosol. 2-Deoxy-D-Ribose-5-Phosphate Acetaldehyde-Lyase (D-Glyceraldehyde-3-Phosphate-Forming) (EC 4.1.2.4), encoded by pbv:AR543_12545 or spoa:EQM13_07865 or emt:CPZ25_010045.
- Sedoheptulose7-phosphate + Glyceraldehyde3-phosphate <=> D-fructose-6-phosphate + D-Erythrose4-phosphate in the cytosol. Transaldolase (EC 2.2.1.2), encoded by sanc:SANR_1432 or hor:Hore_21800 or ctyk:CTK_C23740.
- D-Xylulose5-phosphate + D-Erythrose4-phosphate <=> Glyceraldehyde3-phosphate + 6-O-phosphonato-beta-D-fructofuranose in the cytosol. D-Fructose 6-phosphate:D-glyceraldehyde-3-phosphate glycolaldehyde transferase (EC 2.2.1.1), encoded by ckn:Calkro_0597 or sted:SPTER_33400 or apv:Apar_0129.
- D-arabino-6-Phospho-hex-3-ulose <=> 6-O-phosphonato-beta-D-fructofuranose in the cytosol. D-Arabino-Hex-3-Ulose-6-Phosphate Isomerase (EC 5.3.1.27), encoded by pmar:B0X71_02095 or pof:GS400_02165.
- 6-Phospho-D-gluconate + NADP <=> NADPH + CO2 + D-Ribulose5-phosphate in the cytosol. Phosphogluconate Dehydrogenase (Decarboxylating) (EC 1.1.1.351, 1.1.1.44), encoded by snu:SPNA45_01674.
- Formaldehyde + D-Ribulose5-phosphate <=> D-arabino-6-Phospho-hex-3-ulose in the cytosol. D-Arabino-Hex-3-Ulose-6-Phosphate Formaldehyde-Lyase (D-Ribulose-5-Phosphate-Forming) (EC 4.1.2.43), encoded by bgy:BGLY_3090.
- deoxyribose-5-phosphate + ADP + H+ <=> Thyminose + ATP in the cytosol. Deoxyribokinase (EC 2.7.1.15), encoded by ect:ECIAI39_4374 or mbj:KQ51_01759 or pvl:AOB99_08105 or vga:BSQ33_03655.
- Ribose 1-phosphate <=> alpha-D-Ribose 5-phosphate in the cytosol. Phosphoglucomutase (EC 5.4.2.2, 5.4.2.7), encoded by scou:SCORR_v1c07590 or ccel:CCDG5_0084.
- ATP + Glycerate <=> ADP + H+ + 2-Phospho-D-glycerate in the cytosol. ATP:(R)-glycerate 2-phosphotransferase (EC 2.7.1.-, 2.7.1.165, 2.7.1.31), encoded by cno:NT01CX_0984.

Subsystem: Pentose phosphate pathway